Vitamin A metabolism in Vibrio mimicus VM223
Subsystem of AGORA2 Vibrio mimicus VM223, a genome-scale metabolic model of Vibrio mimicus VM223, version 2.01. It holds 5 reactions and 10 genes.

- beta-carotene + O2 => 2 All-trans-Retinal in the cytosol. Beta-Carotene Dioxygenase (EC 1.13.11.63, 1.14.99.36), encoded by WP_000462933.1.
- NAD+ + All-trans-Retinol <=> H+ + NADH + All-trans-Retinal in the cytosol. Retinol Dehydrogenase (All-Trans) (EC 1.1.1.1, 1.1.1.105), encoded by (WP_000199487.1 or WP_000486149.1 or VMA_RS16485 or WP_000383610.1 or VMA_RS04380) or WP_000163161.1.
- All-trans-Retinol <=> 11-cis-retinol in the cytosol. Retinol Isomerase (11-Cis) (EC 5.2.1.7), encoded by WP_001254174.1.
- Palmitoyl-CoA (n-C16:0CoA) + 11-cis-retinol <=> 11-Cis-Retinyl-Palmitate + CoA in the cytosol. Long-Chain-Alcohol O-Fatty-Acyltransferase (EC 2.3.1.75, 2.3.1.76, 2.3.1.135), encoded by WP_000091715.1 or VMA_RS11960.
- Acyl coenzyme A + All-trans-Retinol <=> Retinyl Ester + CoA + H+ in the cytosol. Acyl-CoA:retinol O-acyltransferase, encoded by WP_000091715.1 or VMA_RS11960.